Lactobacillus rhamnosus strain WQ2 (Tjmoutinho/Lactobacillus): Exchange and demand reactions
Organism: Lacticaseibacillus rhamnosus
104 reactions.

Boundary reactions, extracellular, both ways: H+; L-methionine R-oxide; Pb; Glycine; L-alanylglycine; ala-L-Thr-L; ala-L-glu-L; Salicin; Cd2+; GLUM; D-Fructose; Glycerol-3-phosphate; H2O; Cu2+; D-Mannitol; Cys-Gly; GLCN; NH3; hexanesulfonate; Fe2+; Maltose; Glycerol; Gly-Met; Phosphate; L-Methionine; Choline sulfate; Zn2+; Choline; ala-L-asp-L; Sucrose; Melibiose; ethanesulfonate; Dulcose; Taurine; Gly-Phe; D-Serine; L-Serine; Xylose; D-Methionine; N-Acetyl-D-glucosamine; Butyro-betaine; Gly-Cys; Ursin; LACT; XAN; Gly-Gln; Riboflavin; Amylotriose; Sorbitol; D-Alanine; Mg; D-Mannose; Isethionate; butanesulfonate; L-Lysine; BET; Gly-Tyr; fe3; Na+; Mn2+; Co2+; ARSENOBETAINE; L-Methionine S-oxide; Hg2+; Ala-Leu; L-Cysteate; gly-asp-L; D-Glucose; MOPS; TRHL; crotonobetaine; Sulfoacetate; gly-pro-L; Maltohexaose; Gly-Leu; O2; gly-glu-L; methanesulfonate; Ala-Gln; Uracil; L-Glutamine; met-L-ala-L; gly-asn-L; K+; Ala-His; Thiamin; CELB; L-Inositol; CO2; L-Arginine; L-Valine; PAN; Spermidine; L-Isoleucine; L-Tryptophan; Menaquinone 7; Sulfate; Folate; ocdca; Cl-; Nicotinamide ribonucleotide; Ca2+; Heme.
Boundary reactions, cytosol, both ways: Biomass.